A KEGG organism pathway
Organism: Staphylococcus aureus subsp. aureus Mu50 (MRSA/VISA) (Prokaryotes > Bacteria > Bacilli > Staphylococcus)
The steps and any description are KEGG's general ones. This genome's genes are matched to them by orthology.

## Reaction sequence 1
Step 1: beta-D-Glucose 6-phosphate => D-Glucono-1,5-lactone 6-phosphate. beta-D-Glucose 6-phosphate + NADP+ <=> D-Glucono-1,5-lactone 6-phosphate + NADPH + H+ (R02736, EC 1.1.1.363, 1.1.1.49). Catalysed by glucose-6-phosphate 1-dehydrogenase: SAV1505. Alternatively: beta-D-Glucose 6-phosphate + NAD+ <=> D-Glucono-1,5-lactone 6-phosphate + NADH + H+ (R10907, EC 1.1.1.363). Catalysed by glucose-6-phosphate 1-dehydrogenase: SAV1505.
Step 2: D-Glucono-1,5-lactone 6-phosphate => 6-Phospho-D-gluconate. D-Glucono-1,5-lactone 6-phosphate + H2O <=> 6-Phospho-D-gluconate (R02035, EC 3.1.1.31). Catalysed by 6-phosphogluconolactonase: SAV1921.
Step 3: 6-Phospho-D-gluconate => D-Ribulose 5-phosphate. 6-Phospho-D-gluconate + NADP+ <=> D-Ribulose 5-phosphate + CO2 + NADPH + H+ (R01528, EC 1.1.1.44). Catalysed by 6-phosphogluconate dehydrogenase: gnd (SAV1511). Alternatively: 6-Phospho-D-gluconate + NAD+ <=> D-Ribulose 5-phosphate + CO2 + NADH + H+ (R10221, EC 1.1.1.343). Catalysed by 6-phosphogluconate dehydrogenase: gnd.
Step 4: D-Ribulose 5-phosphate <=> D-Xylulose 5-phosphate (R01529, EC 5.1.3.1). Catalysed by ribulose-phosphate 3-epimerase: cfxE (SAV1222).
Step 5: From the product of step 3: D-Ribulose 5-phosphate <=> D-Ribose 5-phosphate. D-Ribose 5-phosphate <=> D-Ribulose 5-phosphate (R01056, EC 5.3.1.6). Catalysed by ribose 5-phosphate isomerase A: SAV2336.
Step 6: D-Ribose 5-phosphate + D-Xylulose 5-phosphate <=> Sedoheptulose 7-phosphate + D-Glyceraldehyde 3-phosphate. Sedoheptulose 7-phosphate + D-Glyceraldehyde 3-phosphate <=> D-Ribose 5-phosphate + D-Xylulose 5-phosphate (R01641, EC 2.2.1.1). Catalysed by transketolase: tkt (SAV1342).
Step 7: Sedoheptulose 7-phosphate + D-Glyceraldehyde 3-phosphate <=> D-Erythrose 4-phosphate + D-Fructose 6-phosphate (R08575, EC 2.2.1.2). Catalysed by transaldolase: SAV1781.
Step 8: D-Erythrose 4-phosphate + D-Xylulose 5-phosphate <=> D-Fructose 6-phosphate + D-Glyceraldehyde 3-phosphate. D-Fructose 6-phosphate + D-Glyceraldehyde 3-phosphate <=> D-Erythrose 4-phosphate + D-Xylulose 5-phosphate (R01067, EC 2.2.1.1). Catalysed by transketolase: tkt.
Step 9: D-Fructose 6-phosphate <=> alpha-D-Glucose 6-phosphate. alpha-D-Glucose 6-phosphate <=> D-Fructose 6-phosphate (R13199, EC 5.3.1.9). Catalysed by glucose-6-phosphate isomerase: pgi (SAV0962).
Step 10: alpha-D-Glucose 6-phosphate <=> beta-D-Glucose 6-phosphate (R02739, EC 5.3.1.9). Catalysed by glucose-6-phosphate isomerase: pgi.

## Reaction sequence 2
Step 1: alpha-D-Glucose => alpha-D-Glucose 6-phosphate. ATP + alpha-D-Glucose <=> ADP + alpha-D-Glucose 6-phosphate (R01786, EC 2.7.1.2). Catalysed by glucokinase: glcK (SAV1547).
Step 2: alpha-D-Glucose 6-phosphate <=> D-Fructose 6-phosphate. Reaction R13199 (pgi), as in step 9 of reaction sequence 1.
Step 3: D-Fructose 6-phosphate => D-Fructose 1,6-bisphosphate. ATP + D-Fructose 6-phosphate <=> ADP + D-Fructose 1,6-bisphosphate (R00756, EC 2.7.1.11). Catalysed by 6-phosphofructokinase 1: pfk (SAV1698).
Step 4: D-Fructose 1,6-bisphosphate <=> Glycerone phosphate + D-Glyceraldehyde 3-phosphate (R01068, EC 4.1.2.13). Catalysed by fructose-bisphosphate aldolase, class I: SAV2606; fructose-bisphosphate aldolase, class II: fbaA (SAV2125).
Step 5: Glycerone phosphate <=> D-Glyceraldehyde 3-phosphate. D-Glyceraldehyde 3-phosphate <=> Glycerone phosphate (R01015, EC 5.3.1.1). Catalysed by triosephosphate isomerase (TIM): tpi (SAV0774).
Step 6: D-Glyceraldehyde 3-phosphate <=> 3-Phospho-D-glyceroyl phosphate. D-Glyceraldehyde 3-phosphate + Orthophosphate + NAD+ <=> 3-Phospho-D-glyceroyl phosphate + NADH + H+ (R01061, EC 1.2.1.12, 1.2.1.59). Catalysed by glyceraldehyde 3-phosphate dehydrogenase (phosphorylating): gap (SAV0772); glyceraldehyde-3-phosphate dehydrogenase (NAD(P)+) (phosphorylating): gapB (SAV1687). Alternatively: D-Glyceraldehyde 3-phosphate + Orthophosphate + NADP+ <=> 3-Phospho-D-glyceroyl phosphate + NADPH + H+ (R01063, EC 1.2.1.59). Catalysed by glyceraldehyde-3-phosphate dehydrogenase (NAD(P)+) (phosphorylating): gapB.
Step 7: 3-Phospho-D-glyceroyl phosphate <=> 3-Phospho-D-glycerate. ATP + 3-Phospho-D-glycerate <=> ADP + 3-Phospho-D-glyceroyl phosphate (R01512, EC 2.7.2.3). Catalysed by phosphoglycerate kinase: pgk (SAV0773).
Step 8: 3-Phospho-D-glycerate <=> 2-Phospho-D-glycerate. 2-Phospho-D-glycerate <=> 3-Phospho-D-glycerate (R01518, EC 5.4.2.11, 5.4.2.12). Catalysed by 2,3-bisphosphoglycerate-dependent phosphoglycerate mutase: SAV0376, SAV2416; 2,3-bisphosphoglycerate-independent phosphoglycerate mutase: pgm (SAV0775).
Step 9: 2-Phospho-D-glycerate <=> Phosphoenolpyruvate. 2-Phospho-D-glycerate <=> Phosphoenolpyruvate + H2O (R00658, EC 4.2.1.11). Catalysed by enolase 1/2/3: eno (SAV0776).
Step 10: Phosphoenolpyruvate => Pyruvate. ATP + Pyruvate <=> ADP + Phosphoenolpyruvate (R00200, EC 2.7.1.40). Catalysed by pyruvate kinase: pykA (SAV1697).

## Reaction sequence 3
Step 1: Acetyl-CoA + Oxaloacetate <=> Citrate. Citrate + CoA <=> Acetyl-CoA + H2O + Oxaloacetate (R00351, EC 2.3.3.5). Catalysed by 2-methylcitrate synthase: citZ (SAV1695).
Step 2: Citrate => Isocitrate. Citrate <=> cis-Aconitate + H2O (R01325, EC 4.2.1.3). Catalysed by aconitate hydratase A / 2-methylisocitrate dehydratase: citB (SAV1350). Then: Isocitrate <=> cis-Aconitate + H2O (R01900, EC 4.2.1.3). Catalysed by aconitate hydratase A / 2-methylisocitrate dehydratase: citB. Alternatively: Citrate <=> Isocitrate (R01324, EC 4.2.1.3). Catalysed by aconitate hydratase A / 2-methylisocitrate dehydratase: citB.
Step 3: Isocitrate => 2-Oxoglutarate. Isocitrate + NADP+ <=> Oxalosuccinate + NADPH + H+ (R01899, EC 1.1.1.42). Catalysed by isocitrate dehydrogenase: citC (SAV1694). Then: Oxalosuccinate <=> 2-Oxoglutarate + CO2 (R00268, EC 1.1.1.42). Catalysed by isocitrate dehydrogenase: citC. Alternatively: Isocitrate + NADP+ <=> 2-Oxoglutarate + CO2 + NADPH + H+ (R00267, EC 1.1.1.42). Catalysed by isocitrate dehydrogenase: citC.
Step 4: 2-Oxoglutarate + Enzyme N6-(lipoyl)lysine => [Dihydrolipoyllysine-residue succinyltransferase] S-succinyldihydrolipoyllysine. 2-Oxoglutarate + Thiamin diphosphate <=> 3-Carboxy-1-hydroxypropyl-ThPP + CO2 (R00621, EC 1.2.4.2). Catalysed by 2-oxoglutarate dehydrogenase E1 component: odhA (SAV1413). Then: 3-Carboxy-1-hydroxypropyl-ThPP + Enzyme N6-(lipoyl)lysine <=> [Dihydrolipoyllysine-residue succinyltransferase] S-succinyldihydrolipoyllysine + Thiamin diphosphate (R03316, EC 1.2.4.2). Catalysed by 2-oxoglutarate dehydrogenase E1 component: odhA. Alternatively: 2-Oxoglutarate + Enzyme N6-(lipoyl)lysine <=> [Dihydrolipoyllysine-residue succinyltransferase] S-succinyldihydrolipoyllysine + CO2 (R01700, EC 1.2.4.2). Catalysed by 2-oxoglutarate dehydrogenase E1 component: odhA.
Step 5: [Dihydrolipoyllysine-residue succinyltransferase] S-succinyldihydrolipoyllysine => Succinyl-CoA + Enzyme N6-(dihydrolipoyl)lysine. Succinyl-CoA + Enzyme N6-(dihydrolipoyl)lysine <=> CoA + [Dihydrolipoyllysine-residue succinyltransferase] S-succinyldihydrolipoyllysine (R02570, EC 2.3.1.61). Catalysed by 2-oxoglutarate dehydrogenase E2 component (dihydrolipoamide succinyltransferase): odhB (SAV1412).
Step 6: Enzyme N6-(dihydrolipoyl)lysine => Enzyme N6-(lipoyl)lysine. Enzyme N6-(dihydrolipoyl)lysine + NAD+ <=> Enzyme N6-(lipoyl)lysine + NADH + H+ (R07618, EC 1.8.1.4). Catalysed by dihydrolipoyl dehydrogenase: pdhD (SAV1096), SAV1518.
- Alternative to steps 4-5: 2-Oxoglutarate <=> Succinyl-CoA. 2 Reduced ferredoxin + Succinyl-CoA + CO2 + 2 H+ <=> 2 Oxidized ferredoxin + 2-Oxoglutarate + CoA (R01197, EC 1.2.7.11, 1.2.7.3). Catalysed by 2-oxoglutarate/2-oxoacid ferredoxin oxidoreductase subunit alpha: SAV1289; 2-oxoglutarate/2-oxoacid ferredoxin oxidoreductase subunit beta: SAV1290.
Step 7: Succinyl-CoA <=> Succinate. ATP + Succinate + CoA <=> ADP + Orthophosphate + Succinyl-CoA (R00405, EC 6.2.1.5). Catalysed by succinyl-CoA synthetase alpha subunit: sucD (SAV1246); succinyl-CoA synthetase beta subunit: sucC (SAV1245).
Step 8: Succinate <=> Fumarate. Quinone + Succinate <=> Hydroquinone + Fumarate (R02164, EC 1.3.5.1). Catalysed by succinate dehydrogenase flavoprotein subunit: sdhA (SAV1148); succinate dehydrogenase iron-sulfur subunit: sdhB (SAV1149); succinate dehydrogenase cytochrome b subunit: sdhC (SAV1147).
Step 9: Fumarate <=> (S)-Malate. (S)-Malate <=> Fumarate + H2O (R01082, EC 4.2.1.2). Catalysed by fumarate hydratase, class II: citG (SAV1851).
Step 10: (S)-Malate => Oxaloacetate. (S)-Malate + Quinone <=> Oxaloacetate + Hydroquinone (R00361, EC 1.1.5.4). Catalysed by malate dehydrogenase (quinone): SAV2365, mqo2 (SAV2607).

## Reaction sequence 4
Step 1: D-Ribulose 5-phosphate + Formaldehyde <=> D-arabino-Hex-3-ulose 6-phosphate (R05338, EC 4.1.2.43). Catalysed by 3-hexulose-6-phosphate synthase: SAV0570.
Step 2: D-arabino-Hex-3-ulose 6-phosphate <=> D-Fructose 6-phosphate (R05339, EC 5.3.1.27). Catalysed by 6-phospho-3-hexuloisomerase: SAV0571.
Step 3: D-Fructose 6-phosphate => D-Fructose 1,6-bisphosphate. Reaction R00756 (pfk), as in step 3 of reaction sequence 2.
Step 4: D-Fructose 1,6-bisphosphate <=> D-Glyceraldehyde 3-phosphate. Reaction R01068 (SAV2606, fbaA), as in step 4 of reaction sequence 2.

## Reaction sequence 5
Step 1: Glycine + Lipoylprotein <=> [Protein]-S8-aminomethyldihydrolipoyllysine + CO2 (R03425, EC 1.4.4.2). Catalysed by glycine cleavage system P protein (glycine dehydrogenase) subunit 1: SAV1536; glycine cleavage system P protein (glycine dehydrogenase) subunit 2: SAV1535.
Step 2: [Protein]-S8-aminomethyldihydrolipoyllysine + Tetrahydrofolate <=> Dihydrolipoylprotein + 5,10-Methylenetetrahydrofolate + Ammonia (R04125, EC 2.1.2.10). Catalysed by glycine cleavage system T protein (aminomethyltransferase): SAV1537.
Step 3: Dihydrolipoylprotein => Lipoylprotein. Dihydrolipoylprotein + NAD+ <=> Lipoylprotein + NADH + H+ (R03815, EC 1.8.1.4). Catalysed by dihydrolipoyl dehydrogenase: pdhD, SAV1518.
Step 4: From the substrate of step 2: Glycine + Tetrahydrofolate => Ammonia + 5,10-Methylenetetrahydrofolate. Glycine + Tetrahydrofolate + NAD+ <=> 5,10-Methylenetetrahydrofolate + Ammonia + CO2 + NADH + H+ (R01221, EC 1.4.1.27). Catalysed by glycine cleavage system P protein (glycine dehydrogenase) subunit 1: SAV1536; glycine cleavage system P protein (glycine dehydrogenase) subunit 2: SAV1535; dihydrolipoyl dehydrogenase: pdhD, SAV1518; glycine cleavage system T protein (aminomethyltransferase): SAV1537; glycine cleavage system H protein: SAV0833.

## Reaction sequence 6
Step 1: L-Serine => O-Acetyl-L-serine. L-Serine + Acetyl-CoA <=> O-Acetyl-L-serine + CoA (R00586, EC 2.3.1.30). Catalysed by serine O-acetyltransferase: cysE (SAV0529).
Step 2: O-Acetyl-L-serine + Hydrogen sulfide => L-Cysteine. O-Acetyl-L-serine + Hydrogen sulfide <=> L-Cysteine + Acetate (R00897, EC 2.5.1.47). Catalysed by cysteine synthase: cysK (SAV0513).

## Reaction sequence 7
Step 1: Acetyl-CoA <=> Acetyl phosphate. Acetyl-CoA + Orthophosphate <=> CoA + Acetyl phosphate (R00230, EC 2.3.1.8). Catalysed by phosphate acetyltransferase: pta (SAV0588).
Step 2: Acetyl phosphate <=> Acetate. ATP + Acetate <=> ADP + Acetyl phosphate (R00315, EC 2.7.2.1). Catalysed by acetate kinase: ackA (SAV1711).

## Further reactions
- Acetyl-CoA => Malonyl-CoA. ATP + Acetyl-CoA + HCO3- <=> ADP + Orthophosphate + Malonyl-CoA (R00742, EC 6.4.1.2). Catalysed by acetyl-CoA carboxylase, biotin carboxylase subunit: accC (SAV1526), SAV1606; acetyl-CoA carboxylase carboxyl transferase subunit alpha: accA (SAV1700); acetyl-CoA carboxylase carboxyl transferase subunit beta: SAV1701; acetyl-CoA carboxylase biotin carboxyl carrier protein: accB (SAV1527), SAV1607.
- (S)-3-Hydroxybutanoyl-CoA <=> Acetoacetyl-CoA. (S)-3-Hydroxybutanoyl-CoA + NAD+ <=> Acetoacetyl-CoA + NADH + H+ (R01975, EC 1.1.1.35). Catalysed by 3-hydroxyacyl-CoA dehydrogenase: SAV0232.
- Acetoacetyl-CoA <=> Acetyl-CoA. 2 Acetyl-CoA <=> CoA + Acetoacetyl-CoA (R00238, EC 2.3.1.9). Catalysed by acetyl-CoA C-acetyltransferase: SAV0354, vraB (SAV0576).
- Acetyl-CoA <=> Pyruvate. 2 Reduced ferredoxin + Acetyl-CoA + CO2 + 2 H+ <=> 2 Oxidized ferredoxin + Pyruvate + CoA (R01196, EC 1.2.7.11). Catalysed by 2-oxoglutarate/2-oxoacid ferredoxin oxidoreductase subunit alpha: SAV1289; 2-oxoglutarate/2-oxoacid ferredoxin oxidoreductase subunit beta: SAV1290.
- D-Erythrose 4-phosphate + Glycerone phosphate => Sedoheptulose 1,7-bisphosphate. Sedoheptulose 1,7-bisphosphate <=> Glycerone phosphate + D-Erythrose 4-phosphate (R01829, EC 4.1.2.13). Catalysed by fructose-bisphosphate aldolase, class I: SAV2606; fructose-bisphosphate aldolase, class II: fbaA.
- Pyruvate => Oxaloacetate. ATP + Pyruvate + HCO3- <=> ADP + Orthophosphate + Oxaloacetate (R00344, EC 6.4.1.1). Catalysed by pyruvate carboxylase: pycA (SAV1114).
- Hydrogen peroxide => Oxygen. 2 Hydrogen peroxide <=> Oxygen + 2 H2O (R00009, EC 1.11.1.6). Catalysed by catalase: katA (SAV1334).
- Glycine => L-Serine. 5,10-Methylenetetrahydrofolate + Glycine + H2O <=> Tetrahydrofolate + L-Serine (R00945, EC 2.1.2.1). Catalysed by glycine hydroxymethyltransferase: glyA (SAV2113).
- (S)-Malate <=> Pyruvate. (S)-Malate + NAD+ <=> Pyruvate + CO2 + NADH + H+ (R00214, EC 1.1.1.38). Catalysed by malate dehydrogenase (oxaloacetate-decarboxylating): SAV1702.
- Acetate => Acetyl-CoA. ATP + Acetate + CoA <=> AMP + Diphosphate + Acetyl-CoA (R00235, EC 6.2.1.1). Catalysed by acetyl-CoA synthetase: acsA (SAV1733), SAV2609.
- Formate + Tetrahydrofolate => 10-Formyltetrahydrofolate. Tetrahydrofolate + Formate + ATP <=> ADP + Orthophosphate + 10-Formyltetrahydrofolate (R00943, EC 6.3.4.3). Catalysed by formate--tetrahydrofolate ligase: fhs (SAV1732).
- 10-Formyltetrahydrofolate => 5,10-Methenyltetrahydrofolate. 5,10-Methenyltetrahydrofolate + H2O <=> 10-Formyltetrahydrofolate + H+ (R01655, EC 3.5.4.9). Catalysed by methylenetetrahydrofolate dehydrogenase (NADP+) / methenyltetrahydrofolate cyclohydrolase: folD (SAV1063).
- 5,10-Methenyltetrahydrofolate => 5,10-Methylenetetrahydrofolate. 5,10-Methylenetetrahydrofolate + NADP+ <=> 5,10-Methenyltetrahydrofolate + NADPH (R01220, EC 1.5.1.5). Catalysed by methylenetetrahydrofolate dehydrogenase (NADP+) / methenyltetrahydrofolate cyclohydrolase: folD.
- Oxaloacetate => Phosphoenolpyruvate. ATP + Oxaloacetate <=> ADP + Phosphoenolpyruvate + CO2 (R00341, EC 4.1.1.49). Catalysed by phosphoenolpyruvate carboxykinase (ATP): pckA (SAV1791).
- 3-Phospho-D-glycerate => 3-Phosphonooxypyruvate. 3-Phospho-D-glycerate + NAD+ <=> 3-Phosphonooxypyruvate + NADH + H+ (R01513, EC 1.1.1.95). Catalysed by D-3-phosphoglycerate dehydrogenase / 2-oxoglutarate reductase: serA (SAV1724).
- D-Ribose 5-phosphate <=> 5-Phospho-alpha-D-ribose 1-diphosphate. ATP + D-Ribose 5-phosphate <=> AMP + 5-Phospho-alpha-D-ribose 1-diphosphate (R01049, EC 2.7.6.1). Catalysed by ribose-phosphate pyrophosphokinase: prs (SAV0500).
- (Z)-But-2-ene-1,2,3-tricarboxylate <=> (2S,3R)-3-Hydroxybutane-1,2,3-tricarboxylate. (2S,3R)-3-Hydroxybutane-1,2,3-tricarboxylate <=> (Z)-But-2-ene-1,2,3-tricarboxylate + H2O (R04425, EC 4.2.1.99). Catalysed by aconitate hydratase A / 2-methylisocitrate dehydratase: citB.
- Pyruvate => Acetyl-CoA. Pyruvate + CoA + NAD+ <=> Acetyl-CoA + CO2 + NADH + H+ (R00209, EC 1.2.1.104). Catalysed by pyruvate dehydrogenase E1 component subunit alpha: pdhA (SAV1093); pyruvate dehydrogenase E1 component subunit beta: phdB (SAV1094); dihydrolipoyl dehydrogenase: pdhD, SAV1518; pyruvate dehydrogenase E2 component (dihydrolipoyllysine-residue acetyltransferase): pdhC (SAV1095).
- 2-Oxoglutarate => Succinyl-CoA. 2-Oxoglutarate + CoA + NAD+ <=> Succinyl-CoA + CO2 + NADH + H+ (R08549, EC 1.2.1.105). Catalysed by 2-oxoglutarate dehydrogenase E1 component: odhA; dihydrolipoyl dehydrogenase: pdhD, SAV1518; 2-oxoglutarate dehydrogenase E2 component (dihydrolipoamide succinyltransferase): odhB.
- alpha-D-Glucose 6-phosphate <=> beta-D-Fructose 6-phosphate (R02740, EC 5.3.1.9). Catalysed by glucose-6-phosphate isomerase: pgi.
- L-Serine => Ammonia + Pyruvate. L-Serine <=> Pyruvate + Ammonia (R00220, EC 4.3.1.17, 4.3.1.19). Catalysed by L-serine dehydratase: SAV2530, SAV2531; threonine dehydratase: SAV1438, ilvA (SAV2061).
- Ammonia => Carbamoyl phosphate. ATP + Ammonia + HCO3- <=> ADP + Carbamoyl phosphate + H2O (R00150, EC 2.7.2.2). Catalysed by carbamate kinase: SAV1170, arcC (SAV2632).
- Formate => CO2. Formate + NAD+ <=> H+ + CO2 + NADH (R00519, EC 1.17.1.9). Catalysed by formate dehydrogenase: fdh (SAV0177); formate dehydrogenase major subunit: SAV2309.
- D-Gluconic acid => 6-Phospho-D-gluconate. ATP + D-Gluconic acid <=> ADP + 6-Phospho-D-gluconate (R01737, EC 2.7.1.12). Catalysed by gluconokinase: gntK (SAV2506).

This pathway is Carbon metabolism - Staphylococcus aureus subsp. aureus Mu50 (MRSA/VISA).
KEGG pathway sav01200
Class: Pathway map

## Modules complete in this genome
- Cysteine biosynthesis, serine => cysteine (M00021)
- Formaldehyde assimilation, ribulose monophosphate pathway (M00345)
- Citrate cycle, first carbon oxidation, oxaloacetate => 2-oxoglutarate (M00010)
- Citrate cycle, second carbon oxidation, 2-oxoglutarate => oxaloacetate (M00011)
- Glycolysis, core module involving three-carbon compounds (M00002)
- Pentose phosphate pathway (Pentose phosphate cycle) (M00004)
- PRPP biosynthesis, ribose-5P => PRPP (M00005)
- Pentose phosphate pathway, oxidative phase, glucose-6P => ribulose-5P (M00006)
- Glycolysis (Embden-Meyerhof pathway), glucose => pyruvate (M00001)
- Pentose phosphate pathway, non-oxidative phase, fructose-6P => ribose-5P (M00007)
- Citrate cycle (TCA cycle, Krebs cycle) (M00009)
- Glycine cleavage system (M00621)
- Phosphate acetyltransferase-acetate kinase pathway, acetyl-CoA => acetate (M00579)
- Pentose phosphate pathway, archaea, fructose-6P => ribose-5P (M00580)
- Pyruvate oxidation, pyruvate => acetyl-CoA (M00307)
